Fructose and mannose metabolism in Myroides odoratimimus CCUG 10230
Subsystem of AGORA2 Myroides odoratimimus CCUG 10230, a genome-scale metabolic model of Myroides odoratimimus CCUG 10230, version 2.01. It holds 5 reactions and 5 genes.
Reactions are grouped by the subsystem they have in other AGORA2 strains.

1. D-Fructose 1-Phosphate D-Glyceraldehyde-3-Phosphate-Lyase (FBA2), EC 4.1.2.13
   D-Fructose 1-phosphate ⇌ Dihydroxyacetone phosphate + D-Glyceraldehyde  (cytoplasm)
   Genes: HMPREF9712_RS03660
   Rhea 30854; KEGG R02568; MetaNetX MNXR99460

2. Hexokinase (D-Fructose:ATP) (HEX7), EC 2.7.1.1, 2.7.1.4
   ATP + D-Fructose → ADP + D-Fructose 6-phosphate + H+  (cytoplasm)
   Genes: HMPREF9712_RS01595
   KEGG R00867; MetaNetX MNXR100614

3. Mannose-6-Phosphate Isomerase (MAN6PI), EC 5.3.1.8
   D-Mannose 6-phosphate ⇌ D-Fructose 6-phosphate  (cytoplasm)
   Genes: HMPREF9712_RS16600
   KEGG R01819; MetaNetX MNXR101382

4. Mannose-1-Phosphate Guanylyltransferase (GDP) (MAN1PT2), EC 2.7.7.22
   GDP + H+ + D-Mannose 1-phosphate → GDP-alpha-D-mannose(2-) + phosphate  (cytoplasm)
   Genes: HMPREF9712_RS15840
   Rhea 12908; KEGG R00883; MetaNetX MNXR101376

5. Phosphomannomutase (PMANM), EC 5.4.2.8
   D-Mannose 1-phosphate ⇌ D-Mannose 6-phosphate  (cytoplasm)
   Genes: HMPREF9712_RS12375
   Rhea 11143; KEGG R01818; MetaNetX MNXR101729